# Porphyrin metabolism - Rahnella aceris ZF458
KEGG pathway race00860
Organism: Rahnella aceris ZF458 (Prokaryotes > Bacteria > Enterobacteria > Rahnella)
The steps and any description are KEGG's general ones. This genome's genes are matched to them by orthology.
Class: Metabolism > Metabolism of cofactors and vitamins

Heme biosynthesis, plants and bacteria, glutamate => heme (module M00121, complete in this genome):
1) L-Glutamate => L-Glutamyl-tRNA(Glu). tRNA(Glu) + L-Glutamate + ATP <=> L-Glutamyl-tRNA(Glu) + Diphosphate + AMP (R05578, EC 6.1.1.17). Catalysed by glutamyl-tRNA synthetase: gltX (JHW33_22325).
2) L-Glutamyl-tRNA(Glu) => (S)-4-Amino-5-oxopentanoate. L-Glutamyl-tRNA(Glu) + NADPH + H+ <=> (S)-4-Amino-5-oxopentanoate + tRNA(Glu) + NADP+ (R04109, EC 1.2.1.70). Catalysed by glutamyl-tRNA reductase: hemA (JHW33_05445).
3) (S)-4-Amino-5-oxopentanoate => 5-Aminolevulinate. 5-Aminolevulinate <=> (S)-4-Amino-5-oxopentanoate (R02272, EC 5.4.3.8). Catalysed by glutamate-1-semialdehyde 2,1-aminomutase: hemL (JHW33_12485).
4) 5-Aminolevulinate => Porphobilinogen. 2 5-Aminolevulinate <=> Porphobilinogen + 2 H2O (R00036, EC 4.2.1.24). Catalysed by porphobilinogen synthase: hemB (JHW33_07645).
5) Porphobilinogen => Hydroxymethylbilane. 4 Porphobilinogen + H2O <=> Hydroxymethylbilane + 4 Ammonia (R00084, EC 2.5.1.61). Catalysed by hydroxymethylbilane synthase: hemC (JHW33_15605).
6) Hydroxymethylbilane => Uroporphyrinogen III. Hydroxymethylbilane <=> Uroporphyrinogen III + H2O (R03165, EC 4.2.1.75). Catalysed by uroporphyrinogen-III synthase: hemD (JHW33_15610).
7) Uroporphyrinogen III => Coproporphyrinogen III. Uroporphyrinogen III <=> Coproporphyrinogen III + 4 CO2 (R03197, EC 4.1.1.37). Catalysed by uroporphyrinogen decarboxylase: hemE (JHW33_14965).
8) Coproporphyrinogen III => Protoporphyrinogen IX. Coproporphyrinogen III + Oxygen <=> Protoporphyrinogen IX + 2 CO2 + 2 H2O (R03220, EC 1.3.3.3). Catalysed by coproporphyrinogen III oxidase: hemF (JHW33_22160). Alternatively: Coproporphyrinogen III + 2 S-Adenosyl-L-methionine <=> Protoporphyrinogen IX + 2 CO2 + 2 L-Methionine + 2 5'-Deoxyadenosine (R06895, EC 1.3.98.3). Catalysed by oxygen-independent coproporphyrinogen III oxidase: hemN (JHW33_16345).
9) Protoporphyrinogen IX => Protoporphyrin. Protoporphyrinogen IX + 3 Quinone <=> Protoporphyrin + 3 Hydroquinone (R09489, EC 1.3.5.3). Catalysed by menaquinone-dependent protoporphyrinogen oxidase: hemG (JHW33_15115).
10) Protoporphyrin => Heme. Protoporphyrin + Fe2+ <=> Heme + 2 H+ (R00310, EC 4.98.1.1). Catalysed by protoporphyrin/coproporphyrin ferrochelatase: hemH (JHW33_10750).

Siroheme biosynthesis, glutamyl-tRNA => siroheme (module M00846, complete in this genome):
1) L-Glutamyl-tRNA(Glu) => (S)-4-Amino-5-oxopentanoate. Reaction R04109 (hemA), as in step 2 of module M00121.
2) (S)-4-Amino-5-oxopentanoate => 5-Aminolevulinate. Reaction R02272 (hemL), as in step 3 of module M00121.
3) 5-Aminolevulinate => Porphobilinogen. Reaction R00036 (hemB), as in step 4 of module M00121.
4) Porphobilinogen => Hydroxymethylbilane. Reaction R00084 (hemC), as in step 5 of module M00121.
5) Hydroxymethylbilane => Uroporphyrinogen III. Reaction R03165 (hemD), as in step 6 of module M00121.
6) Uroporphyrinogen III => Precorrin 2. 2 S-Adenosyl-L-methionine + Uroporphyrinogen III <=> 2 S-Adenosyl-L-homocysteine + Precorrin 2 (R03194, EC 2.1.1.107). Catalysed by uroporphyrin-III C-methyltransferase / precorrin-2 dehydrogenase / sirohydrochlorin ferrochelatase: cobA (JHW33_17980), cobA (JHW33_19975); uroporphyrin-III C-methyltransferase: cobA (JHW33_04985); uroporphyrin-III C-methyltransferase: hemX (JHW33_15615).
7) Precorrin 2 => Sirohydrochlorin. Precorrin 2 + NAD+ <=> Sirohydrochlorin + NADH + H+ (R03947, EC 1.3.1.76). Catalysed by uroporphyrin-III C-methyltransferase / precorrin-2 dehydrogenase / sirohydrochlorin ferrochelatase: cobA.
8) Sirohydrochlorin => Siroheme. Siroheme + 2 H+ <=> Fe2+ + Sirohydrochlorin (R02864, EC 4.99.1.4). Catalysed by uroporphyrin-III C-methyltransferase / precorrin-2 dehydrogenase / sirohydrochlorin ferrochelatase: cobA.

Cobalamin biosynthesis, cobyrinate a,c-diamide => cobalamin (module M00122, partly present):
1) Cob(II)yrinate a,c diamide => Adenosyl cobyrinate a,c diamide. 2 ATP + 2 Cob(II)yrinate a,c diamide + [Reduced NADPH---hemoprotein reductase] <=> 2 Triphosphate + 2 Adenosyl cobyrinate a,c diamide + [Oxidized NADPH---hemoprotein reductase] (R12184, EC 2.5.1.17). Catalysed by cob(I)alamin adenosyltransferase: cobO (JHW33_04140).
2) Adenosyl cobyrinate a,c diamide => Adenosyl cobyrinate hexaamide. Reaction R05225. No gene is listed for this step.
3) Adenosyl cobyrinate hexaamide => Adenosyl cobinamide. Reaction R07302. No gene is listed for this step.
4) Adenosyl cobinamide => Adenosyl cobinamide phosphate. Adenosyl cobinamide + ATP <=> Adenosyl cobinamide phosphate + ADP (R05221, EC 2.7.1.156). Catalysed by adenosylcobinamide kinase / adenosylcobinamide-phosphate guanylyltransferase: cobU (JHW33_04120). Alternatively: Adenosyl cobinamide + GTP <=> Adenosyl cobinamide phosphate + GDP (R06558, EC 2.7.1.156). Catalysed by adenosylcobinamide kinase / adenosylcobinamide-phosphate guanylyltransferase: cobU.
5) Adenosyl cobinamide phosphate => Adenosine-GDP-cobinamide. Adenosyl cobinamide phosphate + GTP <=> Adenosine-GDP-cobinamide + Diphosphate (R05222, EC 2.7.7.62). Catalysed by adenosylcobinamide kinase / adenosylcobinamide-phosphate guanylyltransferase: cobU.
6) New starting compound: Dimethylbenzimidazole => N1-(5-Phospho-alpha-D-ribosyl)-5,6-dimethylbenzimidazole. Nicotinate D-ribonucleotide + Dimethylbenzimidazole <=> Nicotinate + N1-(5-Phospho-alpha-D-ribosyl)-5,6-dimethylbenzimidazole + H+ (R04148, EC 2.4.2.21). Catalysed by nicotinate-nucleotide--dimethylbenzimidazole phosphoribosyltransferase: cobT (JHW33_04135).
7) N1-(5-Phospho-alpha-D-ribosyl)-5,6-dimethylbenzimidazole => alpha-Ribazole. N1-(5-Phospho-alpha-D-ribosyl)-5,6-dimethylbenzimidazole + H2O <=> alpha-Ribazole + Orthophosphate (R04594, EC 3.1.3.73). Catalysed by alpha-ribazole phosphatase: cobC (JHW33_04130).
8) Adenosine-GDP-cobinamide + alpha-Ribazole => Cobamide coenzyme. Cobamide coenzyme + GMP <=> Adenosine-GDP-cobinamide + alpha-Ribazole (R05223, EC 2.7.8.26). Catalysed by adenosylcobinamide-GDP ribazoletransferase: cobS (JHW33_04125).

Further reactions:
  Coproporphyrin III => Fe-coproporphyrin III. Fe-coproporphyrin III + 2 H+ <=> Coproporphyrin III + Fe2+ (R11329, EC 4.99.1.9). Catalysed by protoporphyrin/coproporphyrin ferrochelatase: hemH.
  Cob(I)yrinate a,c diamide => Adenosyl cobyrinate a,c diamide. Cob(I)yrinate a,c diamide + ATP <=> Adenosyl cobyrinate a,c diamide + Triphosphate (R05220, EC 2.5.1.17). Catalysed by cob(I)alamin adenosyltransferase: cobO.
  Uroporphyrinogen I => Coproporphyrinogen I. Uroporphyrinogen I <=> Coproporphyrinogen I + 4 CO2 (R04972, EC 4.1.1.37). Catalysed by uroporphyrinogen decarboxylase: hemE.
  Fe2+ => Fe3+. Oxygen + 4 Fe2+ + 4 H+ <=> 4 Fe3+ + 2 H2O (R00078, EC 1.16.3.1). Catalysed by bacterioferritin: bfr (JHW33_18235).
  Heme => Heme O. Heme + H2O + trans,trans-Farnesyl diphosphate <=> Heme O + Diphosphate (R07411, EC 2.5.1.141). Catalysed by heme o synthase: cyoE (JHW33_11020).
  Cob(I)alamin => Cobamide coenzyme. ATP + Cob(I)alamin <=> Triphosphate + Cobamide coenzyme (R01492, EC 2.5.1.17). Catalysed by cob(I)alamin adenosyltransferase: cobO.
  Cobinamide => Adenosyl cobinamide. ATP + Cobinamide <=> Triphosphate + Adenosyl cobinamide (R07268, EC 2.5.1.17). Catalysed by cob(I)alamin adenosyltransferase: cobO.

Modules complete in this genome:
  Heme biosynthesis, plants and bacteria, glutamate => heme (M00121)
  Siroheme biosynthesis, glutamyl-tRNA => siroheme (M00846)
